RA8 (SystemsBioinformatics/pub-data): L-lysine biosynthesis I
Organism: Pseudomonas putida KT2440
8 reactions and 14 genes.

1. aspartate semialdehyde dehydrogenase;aspartate-semialdehyde dehydrogenase;aspartate-beta-semialdehyde dehydrogenase, EC 1.2.1.11
   L-aspartate-semialdehyde + NADP+ + phosphate <-> L-aspartyl-4-phosphate + NADPH + H+  (system)
   Genes: PP_1989 or PP_1992

2. aspartate kinase;aspartokinase, EC 2.7.2.4
   ATP + L-aspartate <-> ADP + L-aspartyl-4-phosphate  (system)
   Genes: PP_4473

3. N-succinyldiaminopimelate aminotransferase;N-succinyldiaminopimelate-aminotransferase, EC 2.6.1.17
   2-oxoglutarate + N-succinyl-L,L-2,6-diaminopimelate <-> L-glutamate + N-succinyl-2-amino-6-ketopimelate  (system)
   Genes: PP_1588 or PP_1768

4. succinyl-diaminopimelate desuccinylase;N-succinyl-L,L-diaminopimelate desuccinylase, EC 3.5.1.18
   N-succinyl-L,L-2,6-diaminopimelate + H2O <-> L,L-diaminopimelate + succinate  (system)
   Genes: PP_1525

5. diaminopimelate epimerase, EC 5.1.1.7
   L,L-diaminopimelate <-> meso-diaminopimelate  (system)
   Genes: PP_3790 or PP_5228

6. diaminopimelate decarboxylase, EC 4.1.1.20
   meso-diaminopimelate + H+ -> CO2 + L-lysine  (system)
   Genes: PP_2077 or PP_5227

7. 4-hydroxy-tetrahydrodipicolinate synthase, EC 4.3.3.7
   L-aspartate-semialdehyde + pyruvate -> (2S,4S)-4-hydroxy-2,3,4,5-tetrahydrodipicolinate + H+ + H2O  (system)
   Genes: PP_1237 or PP_2036 or PP_2639
   Evidence: PMID 20503968

8. 4-hydroxy-tetrahydrodipicolinate reductase, EC 1.17.1.8
   (2S,4S)-4-hydroxy-2,3,4,5-tetrahydrodipicolinate + NADPH + H+ -> (S)-2,3,4,5-tetrahydrodipicolinate + NADP+ + H2O  (system)
   Genes: PP_4725
   Evidence: PMID 4378965

Genes: PP_1989, PP_1992, PP_1588, PP_1768, PP_2077, PP_5227, PP_1525, PP_4473, PP_4725, PP_1237, PP_2036, PP_2639, PP_3790, PP_5228